AGORA2 Staphylococcus aureus M0391: Glyoxylate and dicarboxylate metabolism
Organism: Staphylococcus aureus M0391
7 reactions and 9 genes.

1. Formate Dehydrogenase, EC 1.2.1.2
   Formate + NAD+ → CO2 + NADH  (cytosol)
   Genes: SYW_RS04830 or SYW_RS07625 or SYW_RS04690

2. Glycoaldehyde:CO2 ligase, EC 4.1.1.40
   CO2 + glycolaldehyde → H+ + 3-hydroxypyruvate  (cytosol)

3. glu-L[c]:ferredoxin oxidoreductase (transaminating), EC 1.4.7.1
   Oxidized ferredoxin + 2 L-glutamate ⇌ 2-Oxoglutarate + Reduced ferredoxin + L-glutamine  (cytosol)
   Genes: SYW_RS05570

4. Glyoxylate Oxidase
   glyoxylate + H2O + NAD+ → 2 H+ + NADH + oxalate(2-)  (cytosol)
   Genes: SYW_RS16660 or SYW_RS17555

5. Glycolate dehydrogenase (NAD), EC 1.1.1.26
   glyoxylate + H+ + NADH → glycolate + NAD+  (cytosol)
   Genes: (SYW_RS11050 or SYW_RS04805) and (SYW_RS04805 or SYW_RS11050)

6. Glycolate Dehydrogenase (NADP), EC 1.1.1.79
   glyoxylate + H+ + NADPH → glycolate + NADP+  (cytosol)
   Genes: (SYW_RS11050 or SYW_RS04805) and (SYW_RS04805 or SYW_RS11050)

7. Phosphoglycolate Phosphatase, EC 3.1.3.18
   2-phosphonatoglycolate(3-) + H2O → glycolate + phosphate  (cytosol)
   Genes: SYW_RS04885

Genes: SYW_RS04830, SYW_RS07625, SYW_RS04690, SYW_RS05570, SYW_RS16660, SYW_RS17555, SYW_RS11050, SYW_RS04805, SYW_RS04885